AGORA2 Enterococcus faecalis B2255: Pyruvate metabolism
Organism: Enterococcus faecalis B2255
17 reactions and 23 genes.

1. acetaldehyde dehydrogenase (acetylating) (ACALD), EC 1.2.1.10
   Acetaldehyde + Coenzyme A + Nicotinamide adenine dinucleotide ⇌ Acetyl-CoA + proton + Nicotinamide adenine dinucleotide - reduced  (cytosol)
   Genes: S9S_RS12425 or S9S_RS08810

2. Acetyl-CoA:carbon-dioxide ligase (ADP-forming) (ACCOACL), EC 6.4.1.2
   Acetyl-CoA + Carboxybiotin-carboxyl-carrier protein → Holocarboxylase (biotin covalent bound to Lys residue of apoC) + Malonyl-CoA  (cytosol)
   Genes: S9S_RS17945 and S9S_RS17940

3. Pyruvate-flavodoxin oxidoreductase (EC 1.2.7.-) (POR4), EC 1.2.7.1
   Acetyl-CoA + Carbon dioxide + Reduced ferredoxin ⇌ Coenzyme A + Oxidized ferredoxin + proton + Pyruvate  (cytosol)
   Genes: S9S_RS16465 or S9S_RS14975

4. pyruvate formate lyase (PFL), EC 2.3.1.54
   Coenzyme A + Pyruvate → Acetyl-CoA + Formate  (cytosol)
   Genes: S9S_RS12370 or S9S_RS12365

5. phosphotransacetylase (PTAr), EC 2.3.1.8
   Acetyl-CoA + hydrogenphosphate ⇌ Acetyl phosphate + Coenzyme A  (cytosol)
   Genes: S9S_RS09055

6. acetate kinase (ACKr), EC 2.7.2.1
   Acetate + ATP ⇌ Acetyl phosphate + ADP  (cytosol)
   Genes: S9S_RS14100

7. alcohol dehydrogenase (glycerol) (ALCD19), EC 1.1.1.1
   D-Glyceraldehyde + proton + Nicotinamide adenine dinucleotide - reduced ⇌ Glycerol + Nicotinamide adenine dinucleotide  (cytosol)
   Genes: S9S_RS12470 or S9S_RS13365 or S9S_RS08810

8. alcohol dehydrogenase (butanol) (ALCD4), EC 1.1.1.-
   butanol + Nicotinamide adenine dinucleotide ⇌ Butanal + proton + Nicotinamide adenine dinucleotide - reduced  (cytosol)
   Genes: S9S_RS04935 and unknown gene

9. Dihydroxyacetone phosphotransferase (DHAPT), EC 2.7.1.121
   glycerone + Phosphoenolpyruvate → Dihydroxyacetone phosphate + Pyruvate  (cytosol)
   Genes: S9S_RS11155 or S9S_RS11155 or S9S_RS11165 or S9S_RS11160

10. Methylglyoxal Synthase (MGSA), EC 4.2.3.3
   Dihydroxyacetone phosphate → methylglyoxal + hydrogenphosphate  (cytosol)
   Genes: S9S_RS09005

11. Lactoylglutathione Lyase (LGTHL), EC 4.4.1.5
   Reduced glutathione + methylglyoxal → (R)-S-lactoylglutathionate(1-)  (cytosol)
   Genes: S9S_RS10080

12. Hydroxyacylglutathione Hydrolase (GLYOX), EC 3.1.2.6
   Water + (R)-S-lactoylglutathionate(1-) → Reduced glutathione + proton + D-lactate  (cytosol)
   Genes: S9S_RS16025

13. Lactaldehyde Dehydrogenase (LCADi), EC 1.2.1.22
   Water + (S)-lactaldehyde + Nicotinamide adenine dinucleotide → 2 proton + L-lactate + Nicotinamide adenine dinucleotide - reduced  (cytosol)
   Genes: S9S_RS05215

14. L-Lactate dehydrogenase, irreversible (L_LACD)
   2 Ferricytochrome c + L-lactate → 2 Ferrocytochrome C + 2 proton + Pyruvate  (cytosol)
   Genes: S9S_RS05220 or S9S_RS07595

15. L-Lactate dehydrogenase (ubiquinone) (L_LACD2), EC 1.1.2.3
   L-lactate + Ubiquinone-8 → Pyruvate + Ubiquinol-8  (cytosol)
   Genes: S9S_RS07595 or S9S_RS05220

16. L-Lactate dehydrogenase (menaquinone) (L_LACD3), EC 1.1.2.3
   L-lactate + Menaquinone 8 → Menaquinol 8 + Pyruvate  (cytosol)
   Genes: S9S_RS05220 or S9S_RS07595

17. Malic Enzyme (NADP) (ME2), EC 1.1.1.40
   L-malate + Nicotinamide adenine dinucleotide phosphate → Carbon dioxide + Nicotinamide adenine dinucleotide phosphate - reduced + Pyruvate  (cytosol)
   Genes: S9S_RS10405